Starch and sucrose metabolism in Ligilactobacillus salivarius NIAS840
Subsystem of Lactobacillus salivarius NIAS840 (Tjmoutinho/Lactobacillus), a genome-scale metabolic model of Ligilactobacillus salivarius NIAS840. It holds 6 reactions and 6 genes.
The model file names no subsystems; reactions are grouped by the subsystem or pathway that their identifiers have in BiGG, VMH, KEGG or MetaCyc, so a group may be only a fragment of its pathway.

reaction | equation | compartment | EC | gene rule | PMID
rxn00695_c: ATP:alpha-D-glucose-1-phosphate adenylyltransferase | ATP + Glucose-1-phosphate ⇌ PPi + ADPglucose | cytosol | 2.7.7.27 | 1029822_._3_._peg_._275 and 1029822_._3_._peg_._276 | -
rxn01966_c: alpha,alpha-Trehalose:orthophosphate beta-D-glucosyltransferase | Phosphate + TRHL ⇌ D-Glucose + beta-D-Glucose 1-phosphate | cytosol | 2.4.1.64 | 1029822_._3_._peg_._263 | -
rxn01132_c: Maltose:phosphate 1-beta-D-glucosyltransferase | Phosphate + Maltose ⇌ D-Glucose + beta-D-Glucose 1-phosphate | cytosol | 2.4.1.8 | 1029822_._3_._peg_._263 | -
rxn00606_c: alpha,alpha-Trehalose-6-phosphate phosphoglucohydrolase | H2O + Trehalose 6-phosphate ⇌ D-Glucose + D-glucose-6-phosphate | cytosol | 3.2.1.122, 3.2.1.93 | 1029822_._3_._peg_._485 | -
rxn01967_c: beta-D-Glucose 1-phosphate 1,6-phosphomutase | beta-D-Glucose 1-phosphate ⇌ beta-D-Glucose 6-phosphate | cytosol | 5.4.2.6 | 1029822_._3_._peg_._262 or 1029822_._3_._peg_._262 | -
rxn01215_c: 3-phospho-D-glyceroyl-phosphate:alpha-D-glucose-1-phosphate 6-phosphotransferase | H+ + Glucose-1-phosphate + 1,3-Bisphospho-D-glycerate ⇌ 3-Phosphoglycerate + alpha-D-glucose-1,6-biphosphate | cytosol | 2.7.1.106 | 1029822_._3_._peg_._1243 | -